Cardiolipin Biosynthesis CL(18:1(9Z)/18:2(9Z,12Z)/22:6(4Z,7Z,10Z,13Z,16Z,19Z)/18:1(9Z)) (SMP0071023, PW072039)

Organism: Mus musculus
Category: Metabolic

Steps:
1. NADH + Dihydroxyacetone phosphate + Hydrogen Ion => NAD + Glycerol 3-phosphate; catalyst: Glycerol-3-phosphate dehydrogenase [NAD(+)], cytoplasmic (Gpd1)
2. Oleoyl-CoA + Glycerol 3-phosphate => Coenzyme A + LPA(18:1(9Z)/0:0); catalyst: Glycerol-3-phosphate acyltransferase 1, mitochondrial (Gpam)
3. Linoleoyl-CoA + LPA(18:1(9Z)/0:0) => Coenzyme A + PA(18:1(9Z)/18:2(9Z,12Z)); catalyst: 1-acyl-sn-glycerol-3-phosphate acyltransferase epsilon (Agpat5)
4. Transport: PA(18:1(9Z)/18:2(9Z,12Z)) [Mitochondrial Outer Membrane] => PA(18:1(9Z)/18:2(9Z,12Z)) [Mitochondrial Inner Membrane]
5. Cytidine triphosphate + PA(18:1(9Z)/18:2(9Z,12Z)) => CDP-DG(18:1(9Z)/18:2(9Z,12Z)) + Pyrophosphate; catalyst: Phosphatidate cytidylyltransferase 2 (Cds2); EC 2.7.7.41
6. CDP-DG(18:1(9Z)/18:2(9Z,12Z)) + Glycerol 3-phosphate => Cytidine monophosphate + PGP(18:1(9Z)/18:2(9Z,12Z)); catalyst: CDP-diacylglycerol--glycerol-3-phosphate 3-phosphatidyltransferase, mitochondrial (Pgs1); EC 2.7.8.5
7. Water + PGP(18:1(9Z)/18:2(9Z,12Z)) => PG(18:1(9Z)/18:2(9Z,12Z)) + Phosphate; catalyst: Phosphatidylglycerophosphatase and protein-tyrosine phosphatase 1 (Ptpmt1)
8. CDP-DG(22:6(4Z,7Z,10Z,13Z,16Z,19Z)/18:1(9Z)) + PG(18:1(9Z)/18:2(9Z,12Z)) => Cytidine monophosphate + CL(18:1(9Z)/18:2(9Z,12Z)/22:6(4Z,7Z,10Z,13Z,16Z,19Z)/18:1(9Z)); catalyst: Cardiolipin synthase (CMP-forming) (Crls1)

Linked pathways:
Glycolysis via Dihydroxyacetone phosphate

Proteins:
Glycerol-3-phosphate acyltransferase 1, mitochondrial (Gpam, Q61586); Phosphatidylglycerophosphatase and protein-tyrosine phosphatase 1 (Ptpmt1, Q66GT5); CDP-diacylglycerol--glycerol-3-phosphate 3-phosphatidyltransferase, mitochondrial (Pgs1, Q8BHF7); Phosphatidate cytidylyltransferase 2 (Cds2, Q99L43); 1-acyl-sn-glycerol-3-phosphate acyltransferase epsilon (Agpat5, Q9D1E8); Cardiolipin synthase (CMP-forming) (Crls1, Q80ZM8); Glycerol-3-phosphate dehydrogenase [NAD(+)], cytoplasmic (Gpd1, P13707)

Metabolites:
CDP-DG(18:1(9Z)/18:2(9Z,12Z)); CDP-DG(22:6(4Z,7Z,10Z,13Z,16Z,19Z)/18:1(9Z)); CL(18:1(9Z)/18:2(9Z,12Z)/22:6(4Z,7Z,10Z,13Z,16Z,19Z)/18:1(9Z)); Coenzyme A; Cytidine monophosphate; Cytidine triphosphate; Dihydroxyacetone phosphate; Glycerol 3-phosphate; Hydrogen Ion; LPA(18:1(9Z)/0:0); Linoleoyl-CoA; NAD; NADH; Oleoyl-CoA; PA(18:1(9Z)/18:2(9Z,12Z)); PG(18:1(9Z)/18:2(9Z,12Z)); PGP(18:1(9Z)/18:2(9Z,12Z)); Phosphate; Pyrophosphate; Water

Summary:
Cardiolipin (CL) is an important component of the inner mitochondrial membrane where it constitutes about 20% of the total lipid composition. It is essential for the optimal function of numerous enzymes that are involved in mitochondrial energy metabolism (Wikipedia). Cardiolipin biosynthesis occurs mainly in the mitochondria, but there also exists an alternative synthesis route for CDP-diacylglycerol that takes place in the endoplasmic reticulum. This second route may supplement this pathway. All membrane-localized enzymes are coloured dark green in the image. First, dihydroxyacetone phosphate (or glycerone phosphate) from glycolysis is used by the cytosolic enzyme glycerol-3-phosphate dehydrogenase [NAD(+)] to synthesize sn-glycerol 3-phosphate. Second, the mitochondrial outer membrane enzyme glycerol-3-phosphate acyltransferase esterifies an acyl-group to the sn-1 position of sn-glycerol 3-phosphate to form 1-acyl-sn-glycerol 3-phosphate (lysophosphatidic acid or LPA). Third, the enzyme 1-acyl-sn-glycerol-3-phosphate acyltransferase converts LPA into phosphatidic acid (PA or 1,2-diacyl-sn-glycerol 3-phosphate) by esterifying an acyl-group to the sn-2 position of the glycerol backbone. PA is then transferred to the inner mitochondrial membrane to continue cardiolipin synthesis. Fourth, magnesium-dependent phosphatidate cytidylyltransferase catalyzes the conversion of PA into CDP-diacylglycerol. Fifth, CDP-diacylglycerol--glycerol-3-phosphate 3-phosphatidyltransferase synthesizes phosphatidylglycerophosphate (PGP). Sixth, phosphatidylglycerophosphatase and protein-tyrosine phosphatase dephosphorylates PGP to form phosphatidylglycerol (PG). Last, cardiolipin synthase catalyzes the synthesis of cardiolipin by transferring a phosphatidyl group from a second CDP-diacylglycerol to PG. It requires a divalent metal cation cofactor.